2-methyladeninyl adenosylcobamide biosynthesis from adenosylcobinamide-GDP in an organism or community that the file does not name
Subsystem of R_gnavus (DriesClose/Validation-PaRMMoSaHN), a genome-scale metabolic model of an organism or community that the file does not name. It holds 6 reactions and 2 genes.

reaction | equation | compartment | EC | gene rule | PMID
Nicotinate-nucleotide:dimethylbenzimidazole phospho-D-ribosyltransferase | Nicotinate ribonucleotide + Dimethylbenzimidazole ⇌ H+ + Niacin + alpha-Ribazole 5'-phosphate | cytosol | 2.4.2.21 | BPNJPA_05180 | -
alpha-ribazole 5-phosphate phosphatase | H2O + alpha-Ribazole 5'-phosphate → Phosphate + alpha-Ribazole | cytosol | 3.1.3.73 | - | -
Adenosylcobalamin 5'-phosphate synthase | alpha-Ribazole + Adenosylcobinamide-GDP ⇌ H+ + GMP + Calomide | cytosol | 2.7.8.26 | BPNJPA_05185 | -
Nicotinate-nucleotide 5-hydroxybenzimidazole phosphoribosyltransferase | Nicotinate ribonucleotide + 5-hydroxybenzimidazole → H+ + Niacin + N1-(5-Phospho-alpha-D-ribosyl)-5-hydroxybenzimidazole | cytosol | 2.4.2.21 | BPNJPA_05180 | -
adenosylcobinamide-GDP ribazoletransferase | Adenosylcobinamide-GDP + N1-(5-Phospho-alpha-D-ribosyl)-5-hydroxybenzimidazole → H+ + GMP + Coalpha-[alpha-(5-hydroxybenzimidazolyl)]-Cobeta-adenosylcobamide 5'-phosphate | cytosol | 2.7.8.26 | BPNJPA_05185 | -
adenosylcobalamin/?-ribazole phosphatase | H2O + Coalpha-[alpha-(5-hydroxybenzimidazolyl)]-Cobeta-adenosylcobamide 5'-phosphate → Phosphate + Coalpha-[alpha-(5-hydroxybenzimidazolyl)]-Cobeta-adenosylcobamide | cytosol | 3.1.3.73 | - | -